2702.451 (emmamglass/bacterialvaginosis_interactions): Phenylalanine metabolism
Organism: Gardnerella vaginalis
6 reactions and 10 genes.
The model file names no subsystems; reactions are grouped by the subsystem or pathway that their identifiers have in BiGG, VMH, KEGG or MetaCyc, so a group may be only a fragment of its pathway.
The model names genes by KEGG entries, such as vei:Veis_0353. These are probably homologs, not this organism's own genes.

1. 2-phenylacetamide amidohydrolase (rxn32389_c), EC 3.5.1.4
   2-Phenylacetamide + H2O + H+ <-> PACT + NH3  (cytosol)
   Genes: vei:Veis_0353 or lagg:B0E33_10030

2. Phenylacetate-Coa Ligase (rxn30045_c), EC 6.2.1.30
   ATP + CoA + PACT -> Phenylacetyl-CoA + PPi + AMP + 2 H+  (cytosol)
   Genes: dov:DSCO28_35770 or dba:Dbac_1405 or dwd:DSCW_47150

3. Phenylalanine Transaminase (rxn38254_c), EC 2.6.1.1, 2.6.1.5, 2.6.1.57
   L-Glutamate + Phenylpyruvate <-> 2-Oxoglutarate + L-Phenylalanine  (cytosol)
   Genes: gva:HMPREF0424_0235 or gva:HMPREF0424_1220

4. N-Benzoylglycine amidohydrolase (rxn01037_c), EC 3.5.1.32
   Hippurate + H2O <-> Glycine + Benzoate  (cytosol)
   Genes: paf:PAM18_2040

5. Phenylpyruvate keto-enol-isomerase (rxn01004_c), EC 5.3.2.1
   Phenylpyruvate <-> enol-Phenylpyruvate  (cytosol)
   Genes: sye:Syncc9902_1470

6. Acetaldehyde Dehydrogenase (Acetylating) (rxn32711_c), EC 1.2.1.10
   Acetaldehyde + NAD + CoA <-> NADH + Acetyl-CoA + H+  (cytosol)
   Genes: gva:HMPREF0424_0254